One subsystem of 813.94 (emmamglass/PATHGENN), a genome-scale metabolic model of Chlamydia trachomatis: 3 reactions and 4 genes.
The model file names no subsystems; reactions are grouped by the subsystem or pathway that their identifiers have in BiGG, VMH, KEGG or MetaCyc, so a group may be only a fragment of its pathway.
Identifiers like bfx:BC359_10275 are KEGG genes, often of other species, which seem to stand in for this genome's matching genes.

1. Glyoxalase Ii, EC 3.1.2.6
   (R)-S-Lactoylglutathione + H2O ⇌ GSH + H+ + D-Lactate  (cytosol)
   Genes: bfx:BC359_10275 or cthi:THC_1368

2. D-Lactate Dehydrogenase, EC 1.1.1.28
   D-Lactate + NAD ⇌ Pyruvate + NADH + H+  (cytosol)
   Genes: mkn:MKAN_03965

3. NTP:pyruvate O2-phosphotransferase, EC 2.7.1.40
   NTP + Pyruvate ⇌ NDP + Phosphoenolpyruvate + H+  (cytosol)
   Genes: ctrd:SOTOND1_00350

Subsystem: Pyruvate metabolism